# De Novo Triacylglycerol Biosynthesis TG(10:0/19:0/a-13:0) (SMP0031837, PW032736)

Organism: Homo sapiens
Category: Metabolic

## Reactions
1. NADH + Dihydroxyacetone phosphate + Hydrogen Ion => NAD + Glycerol 3-phosphate; enzyme: Glycerol-3-phosphate dehydrogenase [NAD(+)], cytoplasmic (GPD1)
2. Decanoyl-CoA + Glycerol 3-phosphate => Coenzyme A + LPA(10:0/0:0); enzyme: Glycerol-3-phosphate acyltransferase 1, mitochondrial (GPAM)
3. Nonadecanoyl-CoA + LPA(10:0/0:0) => Coenzyme A + PA(10:0/19:0); enzyme: 1-acyl-sn-glycerol-3-phosphate acyltransferase alpha (AGPAT1)
4. Water + PA(10:0/19:0) => Phosphate + DG(10:0/19:0/0:0); enzyme: Phosphatidate phosphatase LPIN1 (LPIN1)
5. Anteisotridecanoyl-CoA + DG(10:0/19:0/0:0) => Coenzyme A + TG(10:0/19:0/a-13:0); enzyme: Diacylglycerol O-acyltransferase 1 (DGAT1)

## Linked pathways
Glycolysis via Dihydroxyacetone phosphate

## Proteins
Glycerol-3-phosphate acyltransferase 1, mitochondrial (GPAM, Q9HCL2); Glycerol-3-phosphate dehydrogenase [NAD(+)], cytoplasmic (GPD1, P21695); 1-acyl-sn-glycerol-3-phosphate acyltransferase alpha (AGPAT1, Q99943); Diacylglycerol O-acyltransferase 1 (DGAT1, O75907); Phosphatidate phosphatase LPIN1 (LPIN1, Q14693)

## Metabolites
Anteisotridecanoyl-CoA; Coenzyme A; DG(10:0/19:0/0:0); Decanoyl-CoA; Dihydroxyacetone phosphate; Glycerol 3-phosphate; Hydrogen Ion; LPA(10:0/0:0); NAD; NADH; Nonadecanoyl-CoA; PA(10:0/19:0); Phosphate; TG(10:0/19:0/a-13:0); Water

## Summary
A triglyceride (TG, triacylglycerol, TAG, or triacylglyceride) is an ester derived from glycerol and three fatty acids. Triglycerides are the main constituents of body fat in humans and other animals, as well as vegetable fat. They are also present in the blood to enable the bidirectional transference of adipose fat and blood glucose from the liver, and are a major component of human skin oils. (Wikipedia) De novo biosynthesis of triglycerides is also known as the phosphatidic acid pathway, and it is mainly associated with the liver and adipose tissue. All membrane-localized enzymes are coloured dark green in the image. First, dihydroxyacetone phosphate (or glycerone phosphate) from glycolysis is used by the cytosolic enzyme glycerol-3-phosphate dehydrogenase [NAD(+)] to synthesize sn-glycerol 3-phosphate. Second, the mitochondrial outer membrane enzyme glycerol-3-phosphate acyltransferase esterifies an acyl-group to the sn-1 position of sn-glycerol 3-phosphate to form 1-acyl-sn-glycerol 3-phosphate (lysophosphatidic acid or LPA). The next three steps are localized to the endoplasmic reticulum membrane. The enzyme 1-acyl-sn-glycerol-3-phosphate acyltransferase converts LPA into phosphatidic acid (1,2-diacyl-sn-glycerol 3-phosphate) by esterifying an acyl-group to the sn-2 position of the glycerol backbone. Next, magnesium-dependent phosphatidate phosphatase catalyzes the conversion of phosphatidic acid into diacylglycerol. Last, the enzyme diacylglycerol O-acyltransferase synthesizes triacylglycerol from diacylglycerol and a fatty acyl-CoA.

## References
PMID 18238778, PMID 21873652, PMID 16214399, PMID 8944226, PMID 24549054, PMID 7772607, PMID 14702039, PMID 17974005